Biosynthesis of secondary metabolites - Parathermosynechococcus lividus (part 2 of 2)
KEGG pathway slw01110
Organism: Parathermosynechococcus lividus (Prokaryotes > Bacteria > Cyanobacteriota > Parathermosynechococcus)
The steps and any description are KEGG's general ones. This genome's genes are matched to them by orthology.

Further reactions:
- 4-Hydroxy-3-polyprenylbenzoate <=> 2-Polyprenylphenol. 2-Polyprenylphenol + CO2 <=> 4-Hydroxy-3-polyprenylbenzoate (R04985, EC 4.1.1.98). Catalysed by 4-hydroxy-3-polyprenylbenzoate decarboxylase: BRW62_05515; flavin prenyltransferase: BRW62_08215.
- 2-Polyprenyl-6-methoxyphenol <=> 2-Methoxy-6-all-trans-polyprenyl-1,4-benzoquinol. 2-Polyprenyl-6-methoxyphenol + Oxygen <=> 2-Methoxy-6-all-trans-polyprenyl-1,4-benzoquinol + H2O (R12658, EC 1.14.13.-). Catalysed by 2-octaprenyl-6-methoxyphenol hydroxylase: BRW62_02995, BRW62_05425.
- D-Mannose 6-phosphate <=> D-Mannose 1-phosphate (R01818, EC 5.4.2.8). Catalysed by mannose-1-phosphate guanylyltransferase / phosphomannomutase: BRW62_09955.
- D-Mannose 1-phosphate <=> GDP-mannose. GTP + D-Mannose 1-phosphate <=> Diphosphate + GDP-mannose (R00885, EC 2.7.7.13). Catalysed by mannose-1-phosphate guanylyltransferase: BRW62_01905; mannose-1-phosphate guanylyltransferase / phosphomannomutase: BRW62_09955.
- Uroporphyrinogen III <=> Precorrin 2. 2 S-Adenosyl-L-methionine + Uroporphyrinogen III <=> 2 S-Adenosyl-L-homocysteine + Precorrin 2 (R03194, EC 2.1.1.107). Catalysed by uroporphyrin-III C-methyltransferase: BRW62_12035; uroporphyrinogen III methyltransferase / synthase: BRW62_07030.
- Anthraniloyl-CoA <=> 2-Methylquinolin-4-ol. Anthraniloyl-CoA + 2 Malonyl-CoA <=> 2-Methylquinolin-4-ol + 3 CO2 + 3 CoA (R12049, EC 2.3.1.-). Catalysed by acyl carrier protein: BRW62_05040.
- Indoleglycerol phosphate <=> Indole. Indoleglycerol phosphate <=> Indole + D-Glyceraldehyde 3-phosphate (R02340, EC 4.2.1.20). Catalysed by tryptophan synthase alpha chain: BRW62_09935; tryptophan synthase beta chain: BRW62_05335.
- L-Methionine <=> S-Adenosyl-L-methionine. Orthophosphate + Diphosphate + S-Adenosyl-L-methionine <=> ATP + L-Methionine + H2O (R00177, EC 2.5.1.6). Catalysed by S-adenosylmethionine synthetase: BRW62_11160.
- L-Arogenate <=> L-Tyrosine. L-Arogenate + NADP+ <=> L-Tyrosine + CO2 + NADPH + H+ (R00733, EC 1.3.1.78). Catalysed by arogenate dehydrogenase (NADP+): BRW62_03525.
- L-Arogenate <=> L-Phenylalanine. L-Arogenate <=> L-Phenylalanine + H2O + CO2 (R00691, EC 4.2.1.51). Catalysed by prephenate dehydratase: BRW62_01615.
- 2-Methyl-6-solanyl-1,4-benzoquinol <=> Plastoquinol-9. S-Adenosyl-L-methionine + 2-Methyl-6-solanyl-1,4-benzoquinol <=> S-Adenosyl-L-homocysteine + Plastoquinol-9 (R10709, EC 2.1.1.295). Catalysed by MPBQ/MSBQ methyltransferase: BRW62_05420.
- L-Histidine => Hercynine. L-Histidine + 3 S-Adenosyl-L-methionine + H+ <=> Hercynine + 3 S-Adenosyl-L-homocysteine (R01169, EC 2.1.1.44). Catalysed by L-histidine Nalpha-methyltransferase: BRW62_12105.
- trans,trans-Farnesyl diphosphate <=> di-trans,poly-cis-Undecaprenyl diphosphate. trans,trans-Farnesyl diphosphate + 8 Isopentenyl diphosphate <=> di-trans,poly-cis-Undecaprenyl diphosphate + 8 Diphosphate (R06447, EC 2.5.1.31). Catalysed by undecaprenyl diphosphate synthase: BRW62_01540.
- Acyl-carrier protein + Malonyl-CoA <=> Malonyl-[acyl-carrier protein]. Malonyl-CoA + Acyl-carrier protein <=> CoA + Malonyl-[acyl-carrier protein] (R01626, EC 2.3.1.39). Catalysed by [acyl-carrier-protein] S-malonyltransferase: BRW62_04635.
- Acetyl-CoA <=> Malonyl-CoA. ATP + Acetyl-CoA + HCO3- <=> ADP + Orthophosphate + Malonyl-CoA (R00742, EC 6.4.1.2). Catalysed by acetyl-CoA carboxylase carboxyl transferase subunit alpha: BRW62_00120; acetyl-CoA carboxylase carboxyl transferase subunit beta: BRW62_02905; acetyl-CoA carboxylase biotin carboxyl carrier protein: BRW62_06805.
- cis-beta-D-Glucosyl-2-hydroxycinnamate <=> cis-2-Hydroxycinnamate. cis-beta-D-Glucosyl-2-hydroxycinnamate + H2O <=> cis-2-Hydroxycinnamate + D-Glucose (R04998, EC 3.2.1.21). Catalysed by beta-glucosidase: BRW62_05645.
- Malonyl-CoA <=> Dodecanoyl-[acyl-carrier protein]. Malonyl-CoA + Acetyl-CoA <=> Dodecanoyl-[acyl-carrier protein] (R11671). Catalysed by 3-oxoacyl-[acyl-carrier protein] reductase: BRW62_08320; enoyl-[acyl-carrier protein] reductase I: BRW62_04285; [acyl-carrier-protein] S-malonyltransferase: BRW62_04635.
- L-Aspartate <=> Oxaloacetate. L-Aspartate + 2-Oxoglutarate <=> Oxaloacetate + L-Glutamate (R00355, EC 2.6.1.1). Catalysed by aspartate aminotransferase: BRW62_04585.
- Pyruvate <=> Phosphoenolpyruvate. ATP + Pyruvate + H2O <=> AMP + Phosphoenolpyruvate + Orthophosphate (R00199, EC 2.7.9.2). Catalysed by pyruvate, water dikinase: BRW62_03675, BRW62_09500.
- Pyruvate <=> Phosphoenolpyruvate. ATP + Pyruvate <=> ADP + Phosphoenolpyruvate (R00200, EC 2.7.1.40). Catalysed by pyruvate kinase: BRW62_03710, BRW62_11940, BRW62_12480.
- Pyruvate <=> Acetyl-CoA. Pyruvate + CoA + NAD+ <=> Acetyl-CoA + CO2 + NADH + H+ (R00209, EC 1.2.1.104). Catalysed by pyruvate dehydrogenase E1 component subunit alpha: BRW62_07265; pyruvate dehydrogenase E1 component subunit beta: BRW62_00580; dihydrolipoyl dehydrogenase: BRW62_07545; pyruvate dehydrogenase E2 component (dihydrolipoyllysine-residue acetyltransferase): BRW62_06650.
- 4-Coumarate <=> 4-Hydroxystyrene. 4-Coumarate <=> 4-Hydroxystyrene + CO2 (R02952, EC 4.1.1.102). Catalysed by flavin prenyltransferase: BRW62_08215.
- L-Tyrosine <=> 3-(4-Hydroxyphenyl)pyruvate. L-Tyrosine + 2-Oxoglutarate <=> 3-(4-Hydroxyphenyl)pyruvate + L-Glutamate (R00734, EC 2.6.1.1, 2.6.1.9). Catalysed by aspartate aminotransferase: BRW62_04585; histidinol-phosphate aminotransferase: BRW62_08905.
- Geranylgeranyl diphosphate <=> Phytyl diphosphate. Geranylgeranyl diphosphate + 3 H+ + 3 NADPH <=> Phytyl diphosphate + 3 NADP+ (R02063, EC 1.3.1.83). Catalysed by geranylgeranyl diphosphate/geranylgeranyl-bacteriochlorophyllide a reductase: BRW62_10580.
- Geranylgeranyl diphosphate <=> all-trans-Nonaprenyl diphosphate. Geranylgeranyl diphosphate + 5 Isopentenyl diphosphate <=> all-trans-Nonaprenyl diphosphate + 5 Diphosphate (R09251, EC 2.5.1.85). Catalysed by all-trans-nonaprenyl-diphosphate synthase: BRW62_02200.
- Dimethylallyl diphosphate <=> tRNA containing 6-isopentenyladenosine. Dimethylallyl diphosphate + tRNA adenine <=> Diphosphate + tRNA containing 6-isopentenyladenosine (R01122, EC 2.5.1.75). Catalysed by tRNA dimethylallyltransferase: BRW62_04625.
- (S)-2-Acetolactate <=> (R)-Acetoin. (S)-2-Acetolactate <=> (R)-Acetoin + CO2 (R02948, EC 4.1.1.5). Catalysed by acetolactate decarboxylase: BRW62_04310.
- L-Valine <=> 3-Methyl-2-oxobutanoic acid. L-Valine + Pyruvate <=> 3-Methyl-2-oxobutanoic acid + L-Alanine (R01215, EC 2.6.1.66). Catalysed by valine--pyruvate aminotransferase: BRW62_11350.
- 2-Oxoglutarate <=> Succinyl-CoA. 2-Oxoglutarate + CoA + NAD+ <=> Succinyl-CoA + CO2 + NADH + H+ (R08549, EC 1.2.1.105). Catalysed by dihydrolipoyl dehydrogenase: BRW62_07545.
- L-Glutamate <=> L-Glutamyl 5-phosphate. ATP + L-Glutamate <=> ADP + L-Glutamyl 5-phosphate (R00239, EC 2.7.2.11). Catalysed by glutamate 5-kinase: BRW62_03055.
- L-Glutamate <=> N-Acetyl-L-glutamate. Acetyl-CoA + L-Glutamate <=> CoA + N-Acetyl-L-glutamate (R00259, EC 2.3.1.1). Catalysed by glutamate N-acetyltransferase / amino-acid N-acetyltransferase: BRW62_05550.
- N-Acetyl-L-glutamate <=> N-Acetyl-L-glutamate 5-phosphate. ATP + N-Acetyl-L-glutamate <=> ADP + N-Acetyl-L-glutamate 5-phosphate (R02649, EC 2.7.2.8). Catalysed by acetylglutamate kinase: BRW62_07420.
- Uroporphyrinogen I <=> Coproporphyrinogen I. Uroporphyrinogen I <=> Coproporphyrinogen I + 4 CO2 (R04972, EC 4.1.1.37). Catalysed by uroporphyrinogen decarboxylase: BRW62_10535.
- Coproporphyrinogen III <=> Coproporphyrin III. Coproporphyrinogen III + 3 Oxygen <=> Coproporphyrin III + 3 Hydrogen peroxide (R04178, EC 1.3.3.15). Catalysed by protoporphyrinogen/coproporphyrinogen III oxidase: BRW62_03190.
- Protoporphyrin <=> Magnesium protoporphyrin. ATP + Protoporphyrin + Magnesium cation + H2O <=> ADP + Orthophosphate + Magnesium protoporphyrin + 2 H+ (R03877, EC 6.6.1.1). Catalysed by magnesium chelatase subunit H: BRW62_09465; magnesium chelatase subunit I: BRW62_02790.
- Magnesium protoporphyrin <=> Magnesium protoporphyrin monomethyl ester. S-Adenosyl-L-methionine + Magnesium protoporphyrin <=> S-Adenosyl-L-homocysteine + Magnesium protoporphyrin monomethyl ester (R04237, EC 2.1.1.11). Catalysed by magnesium-protoporphyrin O-methyltransferase: BRW62_10885.
- Magnesium protoporphyrin monomethyl ester <=> 13(1)-Hydroxy-magnesium-protoporphyrin IX 13-monomethyl ester. Magnesium protoporphyrin monomethyl ester + NADPH + H+ + Oxygen <=> 13(1)-Hydroxy-magnesium-protoporphyrin IX 13-monomethyl ester + NADP+ + H2O (R06265, EC 1.14.13.81). Catalysed by magnesium-protoporphyrin IX monomethyl ester (oxidative) cyclase: BRW62_05965.
- 13(1)-Hydroxy-magnesium-protoporphyrin IX 13-monomethyl ester <=> 13(1)-Oxo-magnesium-protoporphyrin IX 13-monomethyl ester. 13(1)-Hydroxy-magnesium-protoporphyrin IX 13-monomethyl ester + NADPH + H+ + Oxygen <=> 13(1)-Oxo-magnesium-protoporphyrin IX 13-monomethyl ester + NADP+ + 2 H2O (R06266, EC 1.14.13.81). Catalysed by magnesium-protoporphyrin IX monomethyl ester (oxidative) cyclase: BRW62_05965.
- 13(1)-Oxo-magnesium-protoporphyrin IX 13-monomethyl ester <=> Divinylprotochlorophyllide. 13(1)-Oxo-magnesium-protoporphyrin IX 13-monomethyl ester + NADPH + H+ + Oxygen <=> Divinylprotochlorophyllide + NADP+ + 2 H2O (R06267, EC 1.14.13.81). Catalysed by magnesium-protoporphyrin IX monomethyl ester (oxidative) cyclase: BRW62_05965.
- Biliverdin <=> (3Z)-Phycocyanobilin. Biliverdin + 4 Reduced ferredoxin <=> (3Z)-Phycocyanobilin + 4 Oxidized ferredoxin (R05817, EC 1.3.7.5). Catalysed by phycocyanobilin:ferredoxin oxidoreductase: BRW62_00515.
- Heme <=> Heme O. Heme + H2O + trans,trans-Farnesyl diphosphate <=> Heme O + Diphosphate (R07411, EC 2.5.1.141). Catalysed by heme o synthase: BRW62_01445.
- Heme O <=> Heme A. Heme O + H2O + 2 Acceptor <=> Heme A + 2 Reduced acceptor (R07412, EC 1.17.99.9). Catalysed by heme a synthase: BRW62_01450.
- Heme <=> Biliverdin. Heme + 6 Reduced ferredoxin + 3 Oxygen + 6 H+ <=> Biliverdin + Fe2+ + CO + 6 Oxidized ferredoxin + 3 H2O (R11579, EC 1.14.15.20). Catalysed by heme oxygenase (biliverdin-producing, ferredoxin): BRW62_05970, BRW62_09150.
- 3-Phospho-D-glycerate <=> 3-Phospho-D-glyceroyl phosphate. ATP + 3-Phospho-D-glycerate <=> ADP + 3-Phospho-D-glyceroyl phosphate (R01512, EC 2.7.2.3). Catalysed by phosphoglycerate kinase: BRW62_05855.
- L-Homocysteine <=> L-Methionine. 5-Methyltetrahydrofolate + L-Homocysteine <=> Tetrahydrofolate + L-Methionine (R00946, EC 2.1.1.13). Catalysed by 5-methyltetrahydrofolate--homocysteine methyltransferase: BRW62_10735.
- 2-(2'-Methylthio)ethylmalic acid <=> 3-(2'-Methylthio)ethylmalic acid (R08620, EC 4.2.1.170). Catalysed by 3-isopropylmalate/(R)-2-methylmalate dehydratase large subunit: BRW62_08550.
- 2-Oxo-5-methylthiopentanoic acid <=> Homomethionine. 2-Oxo-5-methylthiopentanoic acid + L-Amino acid <=> Homomethionine + 2-Oxo acid (R08622, EC 2.6.1.-). Catalysed by branched-chain amino acid aminotransferase: BRW62_07830.
- L-Homocysteine <=> L-Methionine. 5-Methyltetrahydropteroyltri-L-glutamate + L-Homocysteine <=> Tetrahydropteroyltri-L-glutamate + L-Methionine (R04405, EC 2.1.1.14). Catalysed by 5-methyltetrahydropteroyltriglutamate--homocysteine methyltransferase: BRW62_05405.
- 2-Phospho-D-glycerate <=> Phosphoenolpyruvate. 2-Phospho-D-glycerate <=> Phosphoenolpyruvate + H2O (R00658, EC 4.2.1.11). Catalysed by enolase 1/2/3: BRW62_02270.
- 2-Phospho-D-glycerate <=> 3-Phospho-D-glycerate (R01518, EC 5.4.2.12). Catalysed by 2,3-bisphosphoglycerate-independent phosphoglycerate mutase: BRW62_12070.
- Ammonia <=> L-Glutamine. L-Glutamine + H2O <=> L-Glutamate + Ammonia (R00256, EC 3.5.1.2, 6.3.5.5). Catalysed by glutaminase: BRW62_00465; carbamoyl-phosphate synthase large subunit: BRW62_08880; carbamoyl-phosphate synthase small subunit: BRW62_01775.
- L-Proline <=> (S)-1-Pyrroline-5-carboxylate. L-Proline + NAD+ <=> (S)-1-Pyrroline-5-carboxylate + NADH + H+ (R01248, EC 1.5.1.2). Catalysed by pyrroline-5-carboxylate reductase: BRW62_03825.
- L-Proline <=> (S)-1-Pyrroline-5-carboxylate. L-Proline + NADP+ <=> (S)-1-Pyrroline-5-carboxylate + NADPH + H+ (R01251, EC 1.5.1.2). Catalysed by pyrroline-5-carboxylate reductase: BRW62_03825.
- L-Proline <=> (S)-1-Pyrroline-5-carboxylate. L-Proline + Quinone <=> (S)-1-Pyrroline-5-carboxylate + Hydroquinone (R01253, EC 1.5.5.2). Catalysed by RHH-type transcriptional regulator, proline utilization regulon repressor / proline dehydrogenase / delta 1-pyrroline-5-carboxylate dehydrogenase: BRW62_04035.
- Phosphatidate <=> CDP-diacylglycerol. CTP + Phosphatidate <=> Diphosphate + CDP-diacylglycerol (R01799, EC 2.7.7.41). Catalysed by phosphatidate cytidylyltransferase: BRW62_00575.
- Phosphatidate <=> 1-Acyl-sn-glycerol 3-phosphate. Phosphatidate + CoA <=> 1-Acyl-sn-glycerol 3-phosphate + Acyl-CoA (R02241, EC 2.3.1.51). Catalysed by 1-acyl-sn-glycerol-3-phosphate acyltransferase: BRW62_04395, BRW62_04640.
- 1,2-Diacyl-sn-glycerol <=> Phosphatidate. ATP + 1,2-Diacyl-sn-glycerol <=> ADP + Phosphatidate (R02240, EC 2.7.1.107). Catalysed by diacylglycerol kinase (ATP): BRW62_06775.
- ADP <=> ATP. ATP + NDP <=> ADP + Nucleoside triphosphate (R00331, EC 2.7.4.6). Catalysed by nucleoside-diphosphate kinase: BRW62_11340.
- L-Glutamate 5-semialdehyde <=> L-Glutamyl 5-phosphate. L-Glutamate 5-semialdehyde + Orthophosphate + NADP+ <=> L-Glutamyl 5-phosphate + NADPH + H+ (R03313, EC 1.2.1.41). Catalysed by glutamate-5-semialdehyde dehydrogenase: BRW62_00175, BRW62_10125.
- N-Acetyl-L-glutamate 5-semialdehyde <=> N-Acetyl-L-glutamate 5-phosphate. N-Acetyl-L-glutamate 5-semialdehyde + Orthophosphate + NADP+ <=> N-Acetyl-L-glutamate 5-phosphate + NADPH + H+ (R03443, EC 1.2.1.38). Catalysed by N-acetyl-gamma-glutamyl-phosphate reductase: BRW62_05310.
- L-Ornithine <=> L-Proline. L-Ornithine <=> L-Proline + Ammonia (R00671, EC 4.3.1.12). Catalysed by arginine dihydrolase / ornithine cyclodeaminase: BRW62_04545.
- sn-Glycerol 3-phosphate <=> Glycerone phosphate. sn-Glycerol 3-phosphate + NAD+ <=> Glycerone phosphate + NADH + H+ (R00842, EC 1.1.1.94). Catalysed by glycerol-3-phosphate dehydrogenase (NAD(P)+): BRW62_11095.
- sn-Glycerol 3-phosphate <=> Glycerone phosphate. sn-Glycerol 3-phosphate + NADP+ <=> Glycerone phosphate + NADPH + H+ (R00844, EC 1.1.1.94). Catalysed by glycerol-3-phosphate dehydrogenase (NAD(P)+): BRW62_11095.
- sn-Glycerol 3-phosphate <=> 1-Acyl-sn-glycerol 3-phosphate. Acyl phosphate + sn-Glycerol 3-phosphate <=> 1-Acyl-sn-glycerol 3-phosphate + Orthophosphate (R12241, EC 2.3.1.275). Catalysed by acyl phosphate:glycerol-3-phosphate acyltransferase: BRW62_03295.
- D-Ribulose 5-phosphate <=> D-Xylulose 5-phosphate (R01529, EC 5.1.3.1). Catalysed by ribulose-phosphate 3-epimerase: BRW62_11040.
- 2-Polyprenyl-6-methoxyphenol <=> 2-Polyprenyl-6-methoxy-1,4-benzoquinone. 2-Polyprenyl-6-methoxyphenol + Oxygen <=> 2-Polyprenyl-6-methoxy-1,4-benzoquinone + H2O (R08773, EC 1.14.13.-). Catalysed by 2-octaprenyl-6-methoxyphenol hydroxylase: BRW62_02995, BRW62_05425.
- D-Fructose 6-phosphate <=> D-Fructose 1,6-bisphosphate. ATP + D-Fructose 6-phosphate <=> ADP + D-Fructose 1,6-bisphosphate (R00756, EC 2.7.1.11). Catalysed by ATP-dependent phosphofructokinase / diphosphate-dependent phosphofructokinase: BRW62_07190.
- D-Glyceraldehyde 3-phosphate <=> Glycerone phosphate (R01015, EC 5.3.1.1). Catalysed by triosephosphate isomerase (TIM): BRW62_05725.
- D-Glyceraldehyde 3-phosphate <=> 3-Phospho-D-glyceroyl phosphate. D-Glyceraldehyde 3-phosphate + Orthophosphate + NAD+ <=> 3-Phospho-D-glyceroyl phosphate + NADH + H+ (R01061, EC 1.2.1.12). Catalysed by glyceraldehyde 3-phosphate dehydrogenase (phosphorylating): BRW62_04645.
- D-Glyceraldehyde 3-phosphate + D-Fructose 6-phosphate <=> D-Erythrose 4-phosphate + D-Xylulose 5-phosphate. D-Fructose 6-phosphate + D-Glyceraldehyde 3-phosphate <=> D-Erythrose 4-phosphate + D-Xylulose 5-phosphate (R01067, EC 2.2.1.1). Catalysed by transketolase: BRW62_05030.
- D-Glyceraldehyde 3-phosphate + Sedoheptulose 7-phosphate <=> D-Xylulose 5-phosphate + D-Ribose 5-phosphate. Sedoheptulose 7-phosphate + D-Glyceraldehyde 3-phosphate <=> D-Ribose 5-phosphate + D-Xylulose 5-phosphate (R01641, EC 2.2.1.1). Catalysed by transketolase: BRW62_05030.
- D-Ribose 5-phosphate <=> 5-Phospho-alpha-D-ribose 1-diphosphate. ATP + D-Ribose 5-phosphate <=> AMP + 5-Phospho-alpha-D-ribose 1-diphosphate (R01049, EC 2.7.6.1). Catalysed by ribose-phosphate pyrophosphokinase: BRW62_06575.
- D-Ribose 5-phosphate <=> D-Ribulose 5-phosphate (R01056, EC 5.3.1.6). Catalysed by ribose 5-phosphate isomerase A: BRW62_09995.
- D-Glyceraldehyde 3-phosphate + Sedoheptulose 7-phosphate <=> D-Erythrose 4-phosphate + D-Fructose 6-phosphate. Sedoheptulose 7-phosphate + D-Glyceraldehyde 3-phosphate <=> D-Erythrose 4-phosphate + D-Fructose 6-phosphate (R08575, EC 2.2.1.2). Catalysed by transaldolase: BRW62_08545.
- D-Fructose 6-phosphate <=> D-Fructose 1,6-bisphosphate. D-Fructose 1,6-bisphosphate + H2O <=> D-Fructose 6-phosphate + Orthophosphate (R00762, EC 3.1.3.11). Catalysed by fructose-1,6-bisphosphatase I: BRW62_08625.
- D-Fructose 6-phosphate <=> D-Fructose 1,6-bisphosphate. Diphosphate + D-Fructose 6-phosphate <=> Orthophosphate + D-Fructose 1,6-bisphosphate (R00764, EC 2.7.1.90). Catalysed by ATP-dependent phosphofructokinase / diphosphate-dependent phosphofructokinase: BRW62_07190.
- 2-Oxoadipate <=> Glutaryl-CoA. 2-Oxoadipate + CoA + NAD+ <=> Glutaryl-CoA + CO2 + NADH + H+ (R01933, EC 1.2.1.-). Catalysed by dihydrolipoyl dehydrogenase: BRW62_07545.
- Indole <=> L-Tryptophan. L-Serine + Indole <=> L-Tryptophan + H2O (R00674, EC 4.2.1.20). Catalysed by tryptophan synthase alpha chain: BRW62_09935; tryptophan synthase beta chain: BRW62_05335.
- L-Arginine <=> Agmatine. L-Arginine <=> Agmatine + CO2 (R00566, EC 4.1.1.19). Catalysed by arginine decarboxylase: BRW62_09025.
- Agmatine <=> N-Carbamoylputrescine. Agmatine + H2O <=> N-Carbamoylputrescine + Ammonia (R01416, EC 3.5.3.12). Catalysed by agmatine deiminase: BRW62_00250.
- (S)-Malate <=> Fumarate. (S)-Malate <=> Fumarate + H2O (R01082, EC 4.2.1.2). Catalysed by fumarate hydratase, class II: BRW62_00545.
- D-Glucose 1-phosphate <=> alpha-D-Glucose 6-phosphate (R00959, EC 5.4.2.2). Catalysed by phosphoglucomutase: BRW62_04700.
- beta-D-Glucose 6-phosphate <=> D-Glucono-1,5-lactone 6-phosphate. beta-D-Glucose 6-phosphate + NADP+ <=> D-Glucono-1,5-lactone 6-phosphate + NADPH + H+ (R02736, EC 1.1.1.363, 1.1.1.49). Catalysed by glucose-6-phosphate 1-dehydrogenase: BRW62_08620.
- D-Glucono-1,5-lactone 6-phosphate <=> 6-Phospho-D-gluconate. D-Glucono-1,5-lactone 6-phosphate + H2O <=> 6-Phospho-D-gluconate (R02035, EC 3.1.1.31). Catalysed by 6-phosphogluconolactonase: BRW62_07990.
- 6-Phospho-D-gluconate <=> D-Ribulose 5-phosphate. 6-Phospho-D-gluconate + NADP+ <=> D-Ribulose 5-phosphate + CO2 + NADPH + H+ (R01528, EC 1.1.1.44). Catalysed by 6-phosphogluconate dehydrogenase: BRW62_05605.
- 6-Phospho-D-gluconate <=> D-Ribulose 5-phosphate. 6-Phospho-D-gluconate + NAD+ <=> D-Ribulose 5-phosphate + CO2 + NADH + H+ (R10221, EC 1.1.1.343). Catalysed by 6-phosphogluconate dehydrogenase: BRW62_05605.
- beta-D-Glucose 6-phosphate <=> D-Glucono-1,5-lactone 6-phosphate. beta-D-Glucose 6-phosphate + NAD+ <=> D-Glucono-1,5-lactone 6-phosphate + NADH + H+ (R10907, EC 1.1.1.363). Catalysed by glucose-6-phosphate 1-dehydrogenase: BRW62_08620.
- D-Glucose 1-phosphate <=> D-Glucose 6-phosphate (R08639, EC 5.4.2.2). Catalysed by phosphoglucomutase: BRW62_04700.
- D-Glucose 6-phosphate <=> D-Glucose. ATP + D-Glucose <=> ADP + D-Glucose 6-phosphate (R00299, EC 2.7.1.2). Catalysed by glucokinase: BRW62_04295; glucokinase: BRW62_06105.
- 1D-myo-Inositol 3-phosphate <=> myo-Inositol. 1D-myo-Inositol 3-phosphate + H2O <=> myo-Inositol + Orthophosphate (R01187, EC 3.1.3.25). Catalysed by myo-inositol-1(or 4)-monophosphatase: BRW62_04785, BRW62_09060.
- Starch <=> D-Glucose 1-phosphate. Starch + Orthophosphate <=> Amylose + D-Glucose 1-phosphate (R02111, EC 2.4.1.1). Catalysed by glycogen phosphorylase: BRW62_02275, BRW62_04055, BRW62_10565; 4-alpha-glucanotransferase: BRW62_05540.
- Succinate <=> Fumarate. Quinone + Succinate <=> Hydroquinone + Fumarate (R02164, EC 1.3.5.1). Catalysed by succinate dehydrogenase flavoprotein subunit: BRW62_11020; succinate dehydrogenase iron-sulfur subunit: BRW62_11830; succinate dehydrogenase cytochrome b subunit: BRW62_09475.
- (2'S)-Deoxymyxol 2'-alpha-L-fucoside <=> (3R,2'S)-Myxol 2'-alpha-L-fucoside (R07556, EC 1.14.13.-). Catalysed by beta-carotene hydroxylase: BRW62_02675.
- Geranyl diphosphate <=> all-trans-Nonaprenyl diphosphate. Geranyl diphosphate + 7 Isopentenyl diphosphate <=> all-trans-Nonaprenyl diphosphate + 7 Diphosphate (R09250, EC 2.5.1.84). Catalysed by all-trans-nonaprenyl-diphosphate synthase: BRW62_02200.
- Links Echinenone and 3'-Hydroxyechinenone. Echinenone + 2 Reduced ferredoxin + H+ + Oxygen <=> 3'-Hydroxyechinenone + 2 Oxidized ferredoxin + H2O (R07561, EC 1.14.13.-). Catalysed by beta-carotene hydroxylase: BRW62_02675.
- Penicillin <=> Penicilloic acid. Penicillin + H2O <=> Penicilloic acid (R06363, EC 3.5.2.6). Catalysed by beta-lactamase class A: BRW62_11075.
- Fe-coproporphyrin III <=> Coproporphyrin III. Fe-coproporphyrin III + 2 H+ <=> Coproporphyrin III + Fe2+ (R11329, EC 4.99.1.9). Catalysed by protoporphyrin/coproporphyrin ferrochelatase: BRW62_10410.
- Aminofructose 6-phosphate <=> Iminoerythrose 4-phosphate. Aminofructose 6-phosphate + D-Ribose 5-phosphate <=> Iminoerythrose 4-phosphate + Sedoheptulose 7-phosphate (R06590, EC 2.2.1.1). Catalysed by transketolase: BRW62_05030.
- AMP <=> ADP. ATP + AMP <=> 2 ADP (R00127, EC 2.7.4.3). Catalysed by adenylate kinase: BRW62_00300.
- IMP <=> 1-(5'-Phosphoribosyl)-5-formamido-4-imidazolecarboxamide. IMP + H2O <=> 1-(5'-Phosphoribosyl)-5-formamido-4-imidazolecarboxamide (R01127, EC 3.5.4.10). Catalysed by phosphoribosylaminoimidazolecarboxamide formyltransferase / IMP cyclohydrolase: BRW62_06570.
- IMP <=> Xanthosine 5'-phosphate. IMP + NAD+ + H2O <=> Xanthosine 5'-phosphate + NADH + H+ (R01130, EC 1.1.1.205). Catalysed by IMP dehydrogenase: BRW62_05935.
- Xanthosine 5'-phosphate <=> Xanthosine. Xanthosine 5'-phosphate + H2O <=> Xanthosine + Orthophosphate (R02719, EC 3.1.3.5). Catalysed by 5'-nucleotidase: BRW62_11795; 5'/3'-nucleotidase: BRW62_08955.
- L-Asparagine <=> L-Aspartate. L-Asparagine + H2O <=> L-Aspartate + Ammonia (R00485, EC 3.5.1.1). Catalysed by L-asparaginase / beta-aspartyl-peptidase: BRW62_05520.
- Sulfate <=> Adenylyl sulfate. ATP + Sulfate <=> Diphosphate + Adenylyl sulfate (R00529, EC 2.7.7.4). Catalysed by sulfate adenylyltransferase: BRW62_05635.
- L-Asparagine <=> L-Aspartate. ATP + L-Aspartate + L-Glutamine + H2O <=> AMP + Diphosphate + L-Asparagine + L-Glutamate (R00578, EC 6.3.5.4). Catalysed by asparagine synthase (glutamine-hydrolysing): BRW62_02010.
- Ethanol <=> Acetaldehyde. Ethanol + NAD+ <=> Acetaldehyde + NADH + H+ (R00754, EC 1.1.1.1). Catalysed by acetaldehyde dehydrogenase / alcohol dehydrogenase: BRW62_11895.
- 5-Phosphoribosylamine <=> 5-Phospho-alpha-D-ribose 1-diphosphate. 5-Phosphoribosylamine + Diphosphate + L-Glutamate <=> L-Glutamine + 5-Phospho-alpha-D-ribose 1-diphosphate + H2O (R01072, EC 2.4.2.14). Catalysed by amidophosphoribosyltransferase: BRW62_02465.
- L-Leucine <=> 4-Methyl-2-oxopentanoate. L-Leucine + 2-Oxoglutarate <=> 4-Methyl-2-oxopentanoate + L-Glutamate (R01090, EC 2.6.1.42). Catalysed by branched-chain amino acid aminotransferase: BRW62_07830.
- beta-D-Glucose <=> beta-D-Glucose 6-phosphate. ATP + beta-D-Glucose <=> ADP + beta-D-Glucose 6-phosphate (R01600, EC 2.7.1.2). Catalysed by glucokinase: BRW62_04295; glucokinase: BRW62_06105.
- alpha-D-Glucose <=> alpha-D-Glucose 6-phosphate. ATP + alpha-D-Glucose <=> ADP + alpha-D-Glucose 6-phosphate (R01786, EC 2.7.1.2). Catalysed by glucokinase: BRW62_04295; glucokinase: BRW62_06105.
- N-Acetylornithine <=> N-Acetyl-L-glutamate 5-semialdehyde. N-Acetylornithine + 2-Oxoglutarate <=> N-Acetyl-L-glutamate 5-semialdehyde + L-Glutamate (R02283, EC 2.6.1.11). Catalysed by acetylornithine/N-succinyldiaminopimelate aminotransferase: BRW62_01080.
- Prunasin <=> Mandelonitrile. Prunasin + H2O <=> Mandelonitrile + D-Glucose (R02558, EC 3.2.1.21). Catalysed by beta-glucosidase: BRW62_05645.
- Prunasin <=> Amygdalin. Prunasin + D-Glucose <=> Amygdalin + H2O (R02985, EC 3.2.1.21). Catalysed by beta-glucosidase: BRW62_05645.
- 5-Phosphoribosylamine <=> 5'-Phosphoribosylglycinamide. ATP + 5-Phosphoribosylamine + Glycine <=> ADP + Orthophosphate + 5'-Phosphoribosylglycinamide (R04144, EC 6.3.4.13). Catalysed by phosphoribosylamine---glycine ligase: BRW62_05020.
- 5'-Phosphoribosylglycinamide <=> 5'-Phosphoribosyl-N-formylglycinamide. 10-Formyltetrahydrofolate + 5'-Phosphoribosylglycinamide <=> Tetrahydrofolate + 5'-Phosphoribosyl-N-formylglycinamide (R04325, EC 2.1.2.2). Catalysed by phosphoribosylglycinamide formyltransferase 1: BRW62_06505.
- 5'-Phosphoribosyl-N-formylglycinamide <=> 2-(Formamido)-N1-(5'-phosphoribosyl)acetamidine. ATP + 5'-Phosphoribosyl-N-formylglycinamide + L-Glutamine + H2O <=> ADP + Orthophosphate + 2-(Formamido)-N1-(5'-phosphoribosyl)acetamidine + L-Glutamate (R04463, EC 6.3.5.3). Catalysed by phosphoribosylformylglycinamidine synthase subunit PurS: BRW62_11680; phosphoribosylformylglycinamidine synthase subunit PurL: BRW62_02460.
- 2-(Formamido)-N1-(5'-phosphoribosyl)acetamidine <=> Aminoimidazole ribotide. ATP + 2-(Formamido)-N1-(5'-phosphoribosyl)acetamidine <=> ADP + Orthophosphate + Aminoimidazole ribotide (R04208, EC 6.3.3.1). Catalysed by phosphoribosylformylglycinamidine cyclo-ligase: BRW62_09665.
- Aminoimidazole ribotide <=> 5-Carboxyamino-1-(5-phospho-D-ribosyl)imidazole. ATP + Aminoimidazole ribotide + HCO3- <=> ADP + Orthophosphate + 5-Carboxyamino-1-(5-phospho-D-ribosyl)imidazole (R07404, EC 6.3.4.18). Catalysed by 5-(carboxyamino)imidazole ribonucleotide synthase: BRW62_06855.
- 5-Carboxyamino-1-(5-phospho-D-ribosyl)imidazole <=> 1-(5-Phospho-D-ribosyl)-5-amino-4-imidazolecarboxylate (R07405, EC 5.4.99.18). Catalysed by 5-(carboxyamino)imidazole ribonucleotide mutase: BRW62_07620.
- 1-(5-Phospho-D-ribosyl)-5-amino-4-imidazolecarboxylate <=> 1-(5'-Phosphoribosyl)-5-amino-4-(N-succinocarboxamide)-imidazole. ATP + 1-(5-Phospho-D-ribosyl)-5-amino-4-imidazolecarboxylate + L-Aspartate <=> ADP + Orthophosphate + 1-(5'-Phosphoribosyl)-5-amino-4-(N-succinocarboxamide)-imidazole (R04591, EC 6.3.2.6). Catalysed by phosphoribosylaminoimidazole-succinocarboxamide synthase: BRW62_04300.
- 1-(5'-Phosphoribosyl)-5-amino-4-(N-succinocarboxamide)-imidazole <=> 1-(5'-Phosphoribosyl)-5-amino-4-imidazolecarboxamide. 1-(5'-Phosphoribosyl)-5-amino-4-(N-succinocarboxamide)-imidazole <=> Fumarate + 1-(5'-Phosphoribosyl)-5-amino-4-imidazolecarboxamide (R04559, EC 4.3.2.2). Catalysed by adenylosuccinate lyase: BRW62_07960.
- 1-(5'-Phosphoribosyl)-5-amino-4-imidazolecarboxamide <=> 1-(5'-Phosphoribosyl)-5-formamido-4-imidazolecarboxamide. 10-Formyltetrahydrofolate + 1-(5'-Phosphoribosyl)-5-amino-4-imidazolecarboxamide <=> Tetrahydrofolate + 1-(5'-Phosphoribosyl)-5-formamido-4-imidazolecarboxamide (R04560, EC 2.1.2.3). Catalysed by phosphoribosylaminoimidazolecarboxamide formyltransferase / IMP cyclohydrolase: BRW62_06570.
- Chlorophyllide <=> Protochlorophyllide. Chlorophyllide + NADP+ <=> Protochlorophyllide + NADPH + H+ (R03845, EC 1.3.1.33). Catalysed by protochlorophyllide reductase: BRW62_11360.
- Chlorophyllide <=> Protochlorophyllide. Chlorophyllide + Oxidized ferredoxin + 2 ADP + 2 Orthophosphate <=> Protochlorophyllide + Reduced ferredoxin + 2 ATP + 2 H2O (R06282, EC 1.3.7.7). Catalysed by light-independent protochlorophyllide reductase subunit L: BRW62_06150; light-independent protochlorophyllide reductase subunit N: BRW62_06140; light-independent protochlorophyllide reductase subunit B: BRW62_11440.
- Chlorophyllide <=> Chlorophyll a. Chlorophyllide + Phytyl diphosphate <=> Chlorophyll a + Diphosphate (R06284, EC 2.5.1.62). Catalysed by chlorophyll/bacteriochlorophyll a synthase: BRW62_10570.
- Chlorophyllide b <=> Chlorophyll b. Chlorophyllide b + Phytyl diphosphate <=> Chlorophyll b + Diphosphate (R09067, EC 2.5.1.62). Catalysed by chlorophyll/bacteriochlorophyll a synthase: BRW62_10570.
- Bacteriochlorophyllide a <=> Geranylgeranyl bacteriochlorophyllide a. Geranylgeranyl diphosphate + Bacteriochlorophyllide a <=> Geranylgeranyl bacteriochlorophyllide a + Diphosphate (R11514, EC 2.5.1.133). Catalysed by chlorophyll/bacteriochlorophyll a synthase: BRW62_10570.
- Divinyl chlorophyllide a <=> Divinylprotochlorophyllide. Divinyl chlorophyllide a + NADP+ <=> Divinylprotochlorophyllide + NADPH + H+ (R06286, EC 1.3.1.33). Catalysed by protochlorophyllide reductase: BRW62_11360.
- Diplopterol <=> Squalene. Squalene + H2O <=> Diplopterol (R07323, EC 4.2.1.129). Catalysed by squalene-hopene/tetraprenyl-beta-curcumene cyclase: BRW62_00510.
- Bacteriochlorophyll a <=> Geranylgeranyl bacteriochlorophyllide a. Bacteriochlorophyll a + 3 NADP+ <=> Geranylgeranyl bacteriochlorophyllide a + 3 NADPH + 3 H+ (R11226, EC 1.3.1.111). Catalysed by geranylgeranyl diphosphate/geranylgeranyl-bacteriochlorophyllide a reductase: BRW62_10580.
- D-Fructose <=> D-Fructose 6-phosphate. ATP + D-Fructose <=> ADP + D-Fructose 6-phosphate (R00760, EC 2.7.1.4). Catalysed by fructokinase: BRW62_11250.
- UDP-glucose <=> Sucrose 6'-phosphate. UDP-glucose + D-Fructose 6-phosphate <=> UDP + Sucrose 6'-phosphate (R00766, EC 2.4.1.14). Catalysed by sucrose-phosphate synthase: BRW62_04370.
- Links UDP-glucose and UDP-6-sulfoquinovose. UDP-glucose + Sulfite <=> UDP-6-sulfoquinovose + H2O (R05775, EC 3.13.1.1). Catalysed by UDP-sulfoquinovose synthase: BRW62_09105.
- Enzyme N6-(dihydrolipoyl)lysine + NAD+ <=> Enzyme N6-(lipoyl)lysine + NADH + H+ (R07618, EC 1.8.1.4). Catalysed by dihydrolipoyl dehydrogenase: BRW62_07545.

Other genes on the map:
- BRW62_00245: N-carbamoylputrescine amidase [K12251; EC 3.5.1.53]

Modules complete in this genome:
- Lysine biosynthesis, DAP aminotransferase pathway, aspartate => lysine (M00527)
- Valine/isoleucine biosynthesis, pyruvate => valine / 2-oxobutanoate => isoleucine (M00019)
- Cysteine biosynthesis, serine => cysteine (M00021)
- Heme biosynthesis, plants and bacteria, glutamate => heme (M00121)
- Leucine biosynthesis, 2-oxoisovalerate => 2-oxoisocaproate (M00432)
- dTDP-L-Rha biosynthesis, Glc-1P => dTDP-L-Rha (M00793)
- Ornithine-ammonia cycle (M00978)
- Zeaxanthin biosynthesis, lycopene => beta-carotene => zeaxanthin (M01045)

Related pathways:
- Glycolysis / Gluconeogenesis; Citrate cycle (TCA cycle); Pentose phosphate pathway; Ascorbate and aldarate metabolism; Steroid biosynthesis; Ubiquinone and other terpenoid-quinone biosynthesis; Arginine biosynthesis; Purine metabolism; Alanine, aspartate and glutamate metabolism; Glycine, serine and threonine metabolism; Monobactam biosynthesis; Cysteine and methionine metabolism; Valine, leucine and isoleucine degradation; Valine, leucine and isoleucine biosynthesis; Lysine biosynthesis; Carbapenem biosynthesis; Histidine metabolism; Phenylalanine, tyrosine and tryptophan biosynthesis; Novobiocin biosynthesis; Cyanoamino acid metabolism; Starch and sucrose metabolism; Streptomycin biosynthesis; Polyketide sugar unit biosynthesis; Acarbose and validamycin biosynthesis; Glycerophospholipid metabolism; Glyoxylate and dicarboxylate metabolism; Butanoate metabolism; Riboflavin metabolism; Pantothenate and CoA biosynthesis; Porphyrin metabolism; Terpenoid backbone biosynthesis; Carotenoid biosynthesis; Sesquiterpenoid and triterpenoid biosynthesis; Biosynthesis of various plant secondary metabolites
